BR_RA_Cellulose (itsamit/BovineGut): Geraniol degradation
Organism: an organism or community that the file does not name
7 reactions and 3 genes.
The model file names no subsystems; reactions are grouped by the subsystem or pathway that their identifiers have in BiGG, VMH, KEGG or MetaCyc, so a group may be only a fragment of its pathway.

- Geranial + H2O + NAD ⇌ Geranic acid + NADH + 2 H+ in the c0br. rxn07875 (EC 1.2.1.-, 1.2.1.86), encoded by fig|6666666.1104739.peg.1038.
- (R)-(+)-Citronellal + H2O + NAD ⇌ Citronellate + NADH + 2 H+ in the c0br. rxn07876 (EC 1.2.1.-), encoded by fig|6666666.1104739.peg.1038.
- (S)-(-)-Citronellal + H2O + NAD ⇌ NADH + 2 H+ + Citronellate in the c0br. rxn07885 (EC 1.2.1.-), encoded by fig|6666666.1104739.peg.1038.
- Geranial + H2O + NAD ⇌ Geranic acid + NADH + 2 H+ in the c0ra. rxn07875 (EC 1.2.1.-, 1.2.1.86), encoded by fig|6666666.1104744.peg.2404.
- (R)-(+)-Citronellal + H2O + NAD ⇌ Citronellate + NADH + 2 H+ in the c0ra. rxn07876 (EC 1.2.1.-), encoded by fig|6666666.1104744.peg.2404.
- (S)-(-)-Citronellal + H2O + NAD ⇌ NADH + 2 H+ + Citronellate in the c0ra. rxn07885 (EC 1.2.1.-), encoded by fig|6666666.1104744.peg.2404.
- 3-Hydroxy-5-methylhex-4-enoyl-CoA + NAD ⇌ 5-Methyl-3-oxo-4-hexenoyl-CoA + NADH + H+ in the c0ra. 3-hydroxy-5-methylhex-4-enoyl-CoA:NAD+ oxidoreductase (EC 1.1.1.35), encoded by fig|6666666.1104744.peg.2092.

Genes: fig|6666666.1104739.peg.1038, fig|6666666.1104744.peg.2404, fig|6666666.1104744.peg.2092